De Novo Triacylglycerol Biosynthesis TG(16:1(9Z)/18:2(9Z,12Z)/22:1(13Z)) (SMP0089592, PW090612)

Organism: Rattus norvegicus
Category: Metabolic

Summary
A triglyceride (TG, triacylglycerol, TAG, or triacylglyceride) is an ester derived from glycerol and three fatty acids. Triglycerides are the main constituents of body fat in humans and other animals, as well as vegetable fat. They are also present in the blood to enable the bidirectional transference of adipose fat and blood glucose from the liver, and are a major component of human skin oils (Wikipedia). De novo biosynthesis of triglycerides is also known as the phosphatidic acid pathway, and it is mainly associated with the liver and adipose tissue. All membrane-localized enzymes are coloured dark green in the image. First, dihydroxyacetone phosphate (or glycerone phosphate) from glycolysis is used by the cytosolic enzyme glycerol-3-phosphate dehydrogenase [NAD(+)] to synthesize sn-glycerol 3-phosphate. Second, the mitochondrial outer membrane enzyme glycerol-3-phosphate acyltransferase esterifies an acyl-group to the sn-1 position of sn-glycerol 3-phosphate to form 1-acyl-sn-glycerol 3-phosphate (lysophosphatidic acid or LPA). The next three steps are localized to the endoplasmic reticulum membrane. The enzyme 1-acyl-sn-glycerol-3-phosphate acyltransferase converts LPA into phosphatidic acid (1,2-diacyl-sn-glycerol 3-phosphate) by esterifying an acyl-group to the sn-2 position of the glycerol backbone. Next, magnesium-dependent phosphatidate phosphatase catalyzes the conversion of phosphatidic acid into diacylglycerol. Last, the enzyme diacylglycerol O-acyltransferase synthesizes triacylglycerol from diacylglycerol and a fatty acyl-CoA.

Proteins
Glycerol-3-phosphate dehydrogenase [NAD(+)] (Gpd1l, D3ZAP9); Glycerol-3-phosphate acyltransferase 2, mitochondrial (Gpat2, D3ZI76); 1-acylglycerol-3-phosphate O-acyltransferase 1; Lipin 2; Diacylglycerol O-acyltransferase 1 (Dgat1, Q9ERM3)

Metabolites
Coenzyme A; DG(16:1(9Z)/18:2(9Z,12Z)/0:0); Dihydroxyacetone phosphate; Erucoyl-CoA; Glycerol 3-phosphate; Hydrogen Ion; LPA(16:1(9Z)/0:0); Linoleoyl-CoA; NAD; NADH; PA(16:1(9Z)/18:2(9Z,12Z)); Palmitoleyl-CoA; Phosphate; TG(16:1(9Z)/18:2(9Z,12Z)/22:1(13Z)); Water

Steps
1. NADH + Dihydroxyacetone phosphate + Hydrogen Ion => NAD + Glycerol 3-phosphate; catalyst: Glycerol-3-phosphate dehydrogenase [NAD(+)], cytoplasmic (Gpd1l)
2. Palmitoleyl-CoA + Glycerol 3-phosphate => Coenzyme A + LPA(16:1(9Z)/0:0); catalyst: Glycerol-3-phosphate acyltransferase 2, mitochondrial (Gpat2)
3. Transport: LPA(16:1(9Z)/0:0) [Mitochondrial Outer Membrane] => LPA(16:1(9Z)/0:0) [Endoplasmic Reticulum Membrane]
4. Linoleoyl-CoA + LPA(16:1(9Z)/0:0) => Coenzyme A + PA(16:1(9Z)/18:2(9Z,12Z)); catalyst: 1-acylglycerol-3-phosphate O-acyltransferase 1
5. PA(16:1(9Z)/18:2(9Z,12Z)) + Water => DG(16:1(9Z)/18:2(9Z,12Z)/0:0) + Phosphate; catalyst: Lipin 2
6. DG(16:1(9Z)/18:2(9Z,12Z)/0:0) + Erucoyl-CoA => Coenzyme A + TG(16:1(9Z)/18:2(9Z,12Z)/22:1(13Z)); catalyst: Diacylglycerol O-acyltransferase (Dgat1)

Linked pathways
Glycolysis via Dihydroxyacetone phosphate